A KEGG organism pathway
Organism: Methanoculleus bourgensis MS2 (Prokaryotes > Archaea > Methanobacteriota > Methanoculleus)
Genes are placed on KEGG's reference pathway by orthology. The organism may not use every step.

Reaction sequence 1 (genes listed for only part of it)
1. D-Glucose 1-phosphate => dTDP-glucose. dTTP + D-Glucose 1-phosphate <=> Diphosphate + dTDP-glucose (R02328, EC 2.7.7.24). Catalysed by glucose-1-phosphate thymidylyltransferase: glmU1 (BN140_1430); UDP-N-acetylglucosamine diphosphorylase / glucose-1-phosphate thymidylyltransferase / UDP-N-acetylgalactosamine diphosphorylase / glucosamine-1-phosphate N-acetyltransferase / galactosamine-1-phosphate N-acetyltransferase: glmU2 (BN140_1431).
2. dTDP-glucose => dTDP-4-oxo-6-deoxy-D-glucose. dTDP-glucose <=> dTDP-4-oxo-6-deoxy-D-glucose + H2O (R06513, EC 4.2.1.46). Catalysed by dTDP-glucose 4,6-dehydratase: BN140_1793.
3. dTDP-4-oxo-6-deoxy-D-glucose => dTDP-4-dehydro-beta-L-rhamnose. Reaction R06514. No gene is listed for this step.
4. dTDP-4-dehydro-beta-L-rhamnose => dTDP-L-rhamnose. dTDP-L-rhamnose + NADP+ <=> dTDP-4-dehydro-beta-L-rhamnose + NADPH + H+ (R02777, EC 1.1.1.133). Catalysed by dTDP-4-dehydrorhamnose reductase: BN140_0813.

Further reactions
  dTDP-6-deoxy-beta-L-talose <=> dTDP-L-rhamnose (R10279, EC 5.1.3.25). Catalysed by dTDP-L-rhamnose 4-epimerase: BN140_0237.

Name of this pathway: Polyketide sugar unit biosynthesis - Methanoculleus bourgensis MS2
KEGG pathway mbg00523
Class: Metabolism > Metabolism of terpenoids and polyketides
